Metabolism of cofactors and vitamins: Ubiquinone and other terpenoid-quinone biosynthesis in an organism or community that the file does not name
Subsystem of Model Exported from COBRA Toolbox (emilpaulitz/PCM), a genome-scale metabolic model of an organism or community that the file does not name. It holds 5 reactions and 10 genes.

- Chorismate ⇌ Isochorismate in the chloroplast. isochorismate synthase 1 (ICS1) / isochorismate mutase (EC 5.4.4.2), encoded by COBRAProtein118. KEGG R01717. GAP FILL; No references. Neighboring reactions and Subcellular localization prediction methods and indicate that the reaction most likely takes place in the chloroplast. Gene matches with C. reinhardtii were identified. Genes from C. reinhardtii.
- 2-Oxoglutarate + H+ + Isochorismate → CO2 + 2-Succinyl-5-enolpyruvyl-6-hydroxy-3-cyclohexene-1-carboxylate in the chloroplast. 2-succinyl-5-enolpyruvyl-6-hydroxy-3-cyclohexene-1-carboxylic-acid synthase (EC 2.2.1.9), encoded by COBRAProtein118. KEGG R08165.
- S-Adenosyl-L-methionine + delta-Tocopherol ⇌ H+ + S-Adenosyl-L-homocysteine + beta-Tocopherol in the chloroplast. tocopherol o-methyltransferase (EC 2.1.1.95), encoded by COBRAProtein42. KEGG R07504.
- S-Adenosyl-L-methionine + gamma-Tocopherol ⇌ H+ + S-Adenosyl-L-homocysteine + Vitamin E in the chloroplast. tocopherol o-methyltransferase (EC 2.1.1.95), encoded by COBRAProtein42. KEGG R07236.
- 2-Oxoglutarate + L-Tyrosine → L-Glutamate + 3-(4-Hydroxyphenyl)pyruvate in the chloroplast. tyrosine transaminase (EC 2.6.1.5), encoded by COBRAProtein347 or COBRAProtein208 or COBRAProtein166 or COBRAProtein256 or COBRAProtein343 or COBRAProtein85 or COBRAProtein122 or COBRAProtein136. KEGG R00734.

Genes: COBRAProtein118, COBRAProtein42, COBRAProtein347, COBRAProtein208, COBRAProtein166, COBRAProtein256, COBRAProtein343, COBRAProtein85, COBRAProtein122, COBRAProtein136